1263027.0 (lanl/friendlyNets): Cysteine and methionine metabolism
Organism: Firmicutes bacterium CAG:534
12 reactions and 16 genes.
The model file names no subsystems; reactions are grouped by the subsystem or pathway that their identifiers have in BiGG, VMH, KEGG or MetaCyc, so a group may be only a fragment of its pathway.

1. acetyl-CoA:L-serine O-acetyltransferase, EC 2.3.1.30
   Acetyl-CoA + L-Serine => CoA + O-Acetyl-L-serine  (cytosol)
   Genes: CDD45872.1

2. O3-acetyl-L-serine:hydrogen-sulfide 2-amino-2-carboxyethyltransferase, EC 2.5.1.47, 2.5.1.65
   H2S + O-Acetyl-L-serine => Acetate + L-Cysteine  (cytosol)
   Genes: CDD46355.1

3. L-Cysteine:2-oxoglutarate aminotransferase, EC 2.6.1.1, 2.6.1.3
   2-Oxoglutarate + L-Cysteine <=> Mercaptopyruvate + L-Glutamate  (cytosol)
   Genes: CDD46310.1 or CDD48493.1 or CDD46795.1 or CDD46783.1 or CDD47481.1 or CDD46219.1

4. O-Succinyl-L-homoserine succinate-lyase (adding cysteine), EC 2.5.1.48, 4.2.99.9
   L-Cysteine + O-Succinyl-L-homoserine <=> (2R)-2-azaniumyl-4-{[(2R)-2-azaniumyl-2-carboxylatoethyl]sulfanyl}butanoate + Succinate + H+  (cytosol)
   Genes: CDD48922.1 or CDD48490.1

5. 5-Methylthio-5-deoxy-D-ribose-1-phosphate ketol-isomerase, EC 5.3.1.23
   methylthioribose-1-phosphate <=> methylthioribulose-1-phosphate  (cytosol)
   Genes: CDD46960.1

6. O-acetyl-L-homoserine acetate-lyase (L-homocysteine forming)
   O-Acetyl-L-homoserine + H2S2O3 + trdrd => Acetate + H+ + Sulfite + Homocysteine + trdox  (cytosol)
   Genes: CDD48922.1 or CDD48490.1

7. 5-Methyltetrahydrofolate:L-homocysteine S-methyltransferase, EC 2.1.1.13
   Homocysteine + 5-Methyltetrahydrofolate <=> L-Methionine + Tetrahydrofolate  (cytosol)
   Genes: CDD46095.1

8. ATP:L-methionine S-adenosyltransferase, EC 2.5.1.6
   H2O + ATP + L-Methionine => Phosphate + PPi + S-Adenosyl-L-methionine + H+  (cytosol)
   Genes: CDD49149.1 or CDD49137.1

9. S-Adenosyl-L-homocysteine hydrolase, EC 3.3.1.1
   H2O + S-Adenosyl-homocysteine <=> Homocysteine + Adenosine  (cytosol)
   Genes: CDD46867.1

10. O-acetyl-L-homoserine:hydrogen sulfide S-(3-amino-3-carboxypropyl)transferase, EC 2.5.1.49, 4.2.99.10
   H2S + O-Acetyl-L-homoserine => Acetate + Homocysteine  (cytosol)
   Genes: CDD48922.1 or CDD48490.1

11. Succinyl-CoA:L-homoserine O-succinyltransferase, EC 2.3.1.46
   Succinyl-CoA + L-Homoserine => CoA + O-Succinyl-L-homoserine  (cytosol)
   Genes: CDD45951.1

12. O4-succinyl-L-homoserine:hydrogen sulfide S-(3-amino-3-carboxypropyl)transferase, EC 2.5.1.-, 2.5.1.48
   O-Succinyl-L-homoserine + H2S => Succinate + Homocysteine  (cytosol)
   Genes: CDD48922.1 or CDD48490.1

Genes: CDD45872.1, CDD46355.1, CDD46960.1, CDD48922.1, CDD48490.1, CDD49149.1, CDD49137.1, CDD46310.1, CDD48493.1, CDD46795.1, CDD46783.1, CDD47481.1, CDD46219.1, CDD46095.1, CDD46867.1, CDD45951.1